One subsystem of AGORA2 Helicobacter pylori Hp P 26, a genome-scale metabolic model of Helicobacter pylori Hp P 26, version 2.01: 11 reactions and 6 genes.
Reactions are grouped by the subsystem they have in other AGORA2 strains.

1. adenylsuccinate lyase, EC 4.3.2.2
   N6-(1,2-Dicarboxyethyl)-AMP <=> AMP + Fumarate  (cytoplasm)
   Genes: AYS55_RS03585 or WP_000893806.1 or AYS55_RS03585 or WP_000893806.1

2. adenylosuccinate lyase, EC 4.3.2.2
   (S)-2-[5-Amino-1-(5-phospho-D-ribosyl)imidazole-4-carboxamido]succinate <=> 5-Amino-1-(5-Phospho-D-ribosyl)imidazole-4-carboxamide + Fumarate  (cytoplasm)
   Genes: WP_000893806.1 or AYS55_RS03585 or WP_000893806.1 or AYS55_RS03585

3. Phosphoribosylaminoimidazolecarboxamide Formyltransferase, EC 2.1.2.3
   10-Formyltetrahydrofolate + 5-Amino-1-(5-Phospho-D-ribosyl)imidazole-4-carboxamide <=> 5-Formamido-1-(5-phospho-D-ribosyl)imidazole-4-carboxamide + 5,6,7,8-Tetrahydrofolate  (cytoplasm)

4. IMP Cyclohydrolase, EC 2.1.2.3, 3.5.4.10
   H2O + IMP <=> 5-Formamido-1-(5-phospho-D-ribosyl)imidazole-4-carboxamide  (cytoplasm)

5. Glutamine Phosphoribosyldiphosphate Amidotransferase, EC 2.4.2.14
   L-glutamine + H2O + 5-Phospho-alpha-D-ribose 1-diphosphate => L-glutamate + Diphosphate + 5-Phospho-beta-D-ribosylamine  (cytoplasm)
   Genes: WP_000651800.1 or AYS55_RS04445

6. phosphoribosylglycinamide synthetase, EC 6.3.4.13
   ATP + Glycine + 5-Phospho-beta-D-ribosylamine => ADP + N1-(5-Phospho-D-ribosyl)glycinamide + H+ + phosphate  (cytoplasm)
   Genes: 992085.3.862.peg

7. phosphoribosylglycinamide formyltransferase, irreversible, EC 2.1.2.2
   10-Formyltetrahydrofolate + N1-(5-Phospho-D-ribosyl)glycinamide => N2-Formyl-N1-(5-phospho-D-ribosyl)glycinamide + H+ + 5,6,7,8-Tetrahydrofolate  (cytoplasm)

8. Phosphoribosylformylglycinamidine Synthase, EC 6.3.5.3
   ATP + N2-Formyl-N1-(5-phospho-D-ribosyl)glycinamide + L-glutamine + H2O => ADP + 2-(Formamido)-N1-(5-phospho-D-ribosyl)acetamidine + L-glutamate + H+ + phosphate  (cytoplasm)

9. phosphoribosylaminoimidazole synthase, EC 6.3.3.1
   ATP + 2-(Formamido)-N1-(5-phospho-D-ribosyl)acetamidine => ADP + 5-amino-1-(5-phospho-D-ribosyl)imidazole + 2 H+ + phosphate  (cytoplasm)
   Genes: 992085.3.749_11.peg

10. Phosphoribosylaminoimidazole carboxylase, EC 4.1.1.21
   5-amino-1-(5-phospho-D-ribosyl)imidazole + ATP + Bicarbonate => 5-amino-1-(5-phospho-D-ribosyl)imidazole-4-carboxylate + ADP + H+ + phosphate  (cytoplasm)

11. phosphoribosylaminoimidazolesuccinocarboxamide synthase, EC 6.3.2.6
   5-amino-1-(5-phospho-D-ribosyl)imidazole-4-carboxylate + L-aspartate + ATP => (S)-2-[5-Amino-1-(5-phospho-D-ribosyl)imidazole-4-carboxamido]succinate + ADP + H+ + phosphate  (cytoplasm)

Subsystem: Purine synthesis